A KEGG organism pathway
Organism: Methanococcus maripaludis C5 (Prokaryotes > Archaea > Methanobacteriota > Methanococcus)
The steps and any description are KEGG's general ones. This genome's genes are matched to them by orthology.

Genes:
  MmarC5_1060: phosphoesterase, RecJ domain protein [K07462; EC 3.1.-.-]
  MmarC5_1725: exonuclease RecJ [K07462; EC 3.1.-.-]
  MmarC5_0620: putative transcriptional regulator [K03655; EC 5.6.2.4]
  MmarC5_0699: Exonuclease, RNase T and DNA polymerase III [K02342; EC 2.7.7.7]
  MmarC5_1161: Exonuclease, RNase T and DNA polymerase III [K02342; EC 2.7.7.7]
  MmarC5_0561: nucleic acid binding, OB-fold, tRNA/helicase-type [K07466]

The pathway described above: Homologous recombination - Methanococcus maripaludis C5
KEGG pathway mmq03440
Class: Genetic Information Processing > Replication and repair
